Transport, Inner Membrane in an organism or community that the file does not name (part 2 of 2)
Subsystem of G2R14 (sirno/niche_expansion_data), a genome-scale metabolic model of an organism or community that the file does not name. It holds 181 reactions and 134 genes.
The model file names no subsystems; reactions are grouped by the subsystem or pathway that their identifiers have in BiGG, VMH, KEGG or MetaCyc, so a group may be only a fragment of its pathway.

103. Phosphatidate transport via ABC system (n-C16:0, periplasm) (PA160abcpp)
   ATP [cytosol] + H2O [cytosol] + 1,2-dihexadecanoyl-sn-glycerol 3-phosphate [cytosol] -> ADP [cytosol] + H+ [cytosol] + Phosphate [cytosol] + 1,2-dihexadecanoyl-sn-glycerol 3-phosphate [periplasm]
   Genes: SEED_fig_6666666_304744_peg_183 or SEED_fig_6666666_304744_peg_2118 or SEED_fig_6666666_304744_peg_3484

104. Phosphatidate transport via ABC system (n-C16:1, periplasm) (PA161abcpp)
   ATP [cytosol] + H2O [cytosol] + 1,2-dihexadec-9-enoyl-sn-glycerol 3-phosphate [cytosol] -> ADP [cytosol] + H+ [cytosol] + Phosphate [cytosol] + 1,2-dihexadec-9-enoyl-sn-glycerol 3-phosphate [periplasm]
   Genes: SEED_fig_6666666_304744_peg_183 or SEED_fig_6666666_304744_peg_2118 or SEED_fig_6666666_304744_peg_3484

105. Phosphatidate transport via ABC system (n-C18:0, periplasm) (PA180abcpp)
   ATP [cytosol] + H2O [cytosol] + 1,2-dioctadecanoyl-sn-glycerol 3-phosphate [cytosol] -> ADP [cytosol] + H+ [cytosol] + Phosphate [cytosol] + 1,2-dioctadecanoyl-sn-glycerol 3-phosphate [periplasm]
   Genes: SEED_fig_6666666_304744_peg_183 or SEED_fig_6666666_304744_peg_2118 or SEED_fig_6666666_304744_peg_3484

106. Phosphatidate transport via ABC system (n-C18:1, periplasm) (PA181abcpp)
   ATP [cytosol] + H2O [cytosol] + 1,2-dioctadec-11-enoyl-sn-glycerol 3-phosphate [cytosol] -> ADP [cytosol] + H+ [cytosol] + Phosphate [cytosol] + 1,2-dioctadec-11-enoyl-sn-glycerol 3-phosphate [periplasm]
   Genes: SEED_fig_6666666_304744_peg_183 or SEED_fig_6666666_304744_peg_2118 or SEED_fig_6666666_304744_peg_3484

107. Phenylacetic acid transport via sodium symport MSF (PACt3)
   Sodium [periplasm] + Phenylacetic acid [periplasm] <-> Sodium [cytosol] + Phenylacetic acid [cytosol]

108. Phosphatidylethanolamine transport via ABC system (n-C12:0, periplasm) (PE120abcpp)
   ATP [cytosol] + H2O [cytosol] + Phosphatidylethanolamine (didodecanoyl, n-C12:0) [cytosol] -> ADP [cytosol] + H+ [cytosol] + Phosphate [cytosol] + Phosphatidylethanolamine (didodecanoyl, n-C12:0) [periplasm]
   Genes: SEED_fig_6666666_304744_peg_183 or SEED_fig_6666666_304744_peg_2118 or SEED_fig_6666666_304744_peg_3484

109. Phosphatidylethanolamine transport via ABC system (n-C14:0, periplasm) (PE140abcpp)
   ATP [cytosol] + H2O [cytosol] + Phosphatidylethanolamine (ditetradecanoyl, n-C14:0) [cytosol] -> ADP [cytosol] + H+ [cytosol] + Phosphate [cytosol] + Phosphatidylethanolamine (ditetradecanoyl, n-C14:0) [periplasm]
   Genes: SEED_fig_6666666_304744_peg_183 or SEED_fig_6666666_304744_peg_2118 or SEED_fig_6666666_304744_peg_3484

110. Phosphatidylethanolamine transport via ABC system (n-C14:1, periplasm) (PE141abcpp)
   ATP [cytosol] + H2O [cytosol] + Phosphatidylethanolamine (ditetradec-7-enoyl, n-C14:1) [cytosol] -> ADP [cytosol] + H+ [cytosol] + Phosphate [cytosol] + Phosphatidylethanolamine (ditetradec-7-enoyl, n-C14:1) [periplasm]
   Genes: SEED_fig_6666666_304744_peg_183 or SEED_fig_6666666_304744_peg_2118 or SEED_fig_6666666_304744_peg_3484

111. Phosphatidylethanolamine transport via ABC system (n-C16:0, periplasm) (PE160abcpp)
   ATP [cytosol] + H2O [cytosol] + Phosphatidylethanolamine (dihexadecanoyl, n-C16:0) [cytosol] -> ADP [cytosol] + H+ [cytosol] + Phosphate [cytosol] + Phosphatidylethanolamine (dihexadecanoyl, n-C16:0) [periplasm]
   Genes: SEED_fig_6666666_304744_peg_183 or SEED_fig_6666666_304744_peg_2118 or SEED_fig_6666666_304744_peg_3484

112. Phosphatidylethanolamine transport via ABC system (n-C16:1, periplasm) (PE161abcpp)
   ATP [cytosol] + H2O [cytosol] + Phosphatidylethanolamine (dihexadec-9enoyl, n-C16:1) [cytosol] -> ADP [cytosol] + H+ [cytosol] + Phosphate [cytosol] + Phosphatidylethanolamine (dihexadec-9enoyl, n-C16:1) [periplasm]
   Genes: SEED_fig_6666666_304744_peg_183 or SEED_fig_6666666_304744_peg_2118 or SEED_fig_6666666_304744_peg_3484

113. Phosphatidylethanolamine transport via ABC system (n-C18:0, periplasm) (PE180abcpp)
   ATP [cytosol] + H2O [cytosol] + Phosphatidylethanolamine (dioctadecanoyl, n-C18:0) [cytosol] -> ADP [cytosol] + H+ [cytosol] + Phosphate [cytosol] + Phosphatidylethanolamine (dioctadecanoyl, n-C18:0) [periplasm]
   Genes: SEED_fig_6666666_304744_peg_183 or SEED_fig_6666666_304744_peg_2118 or SEED_fig_6666666_304744_peg_3484

114. Phosphatidylethanolamine transport via ABC system (n-C18:1, periplasm) (PE181abcpp)
   ATP [cytosol] + H2O [cytosol] + Phosphatidylethanolamine (dioctadec-11-enoyl, n-C18:1) [cytosol] -> ADP [cytosol] + H+ [cytosol] + Phosphate [cytosol] + Phosphatidylethanolamine (dioctadec-11-enoyl, n-C18:1) [periplasm]
   Genes: SEED_fig_6666666_304744_peg_183 or SEED_fig_6666666_304744_peg_2118 or SEED_fig_6666666_304744_peg_3484

115. Phosphatidylglycerol transport via ABC system (n-C12:0, periplasm) (PG120abcpp)
   ATP [cytosol] + H2O [cytosol] + Phosphatidylglycerol (didodecanoyl, n-C12:0) [cytosol] -> ADP [cytosol] + H+ [cytosol] + Phosphate [cytosol] + Phosphatidylglycerol (didodecanoyl, n-C12:0) [periplasm]
   Genes: SEED_fig_6666666_304744_peg_183 or SEED_fig_6666666_304744_peg_2118 or SEED_fig_6666666_304744_peg_3484

116. Phosphatidylglycerol transport via ABC system (n-C14:0, periplasm) (PG140abcpp)
   ATP [cytosol] + H2O [cytosol] + Phosphatidylglycerol (ditetradecanoyl, n-C14:0) [cytosol] -> ADP [cytosol] + H+ [cytosol] + Phosphate [cytosol] + Phosphatidylglycerol (ditetradecanoyl, n-C14:0) [periplasm]
   Genes: SEED_fig_6666666_304744_peg_183 or SEED_fig_6666666_304744_peg_2118 or SEED_fig_6666666_304744_peg_3484

117. Phosphatidylglycerol transport via ABC system (n-C14:1, periplasm) (PG141abcpp)
   ATP [cytosol] + H2O [cytosol] + Phosphatidylglycerol (ditetradec-7-enoyl, n-C14:1) [cytosol] -> ADP [cytosol] + H+ [cytosol] + Phosphate [cytosol] + Phosphatidylglycerol (ditetradec-7-enoyl, n-C14:1) [periplasm]
   Genes: SEED_fig_6666666_304744_peg_183 or SEED_fig_6666666_304744_peg_2118 or SEED_fig_6666666_304744_peg_3484

118. Phosphatidylglycerol transport via ABC system (n-C16:0, periplasm) (PG160abcpp)
   ATP [cytosol] + H2O [cytosol] + Phosphatidylglycerol (dihexadecanoyl, n-C16:0) [cytosol] -> ADP [cytosol] + H+ [cytosol] + Phosphate [cytosol] + Phosphatidylglycerol (dihexadecanoyl, n-C16:0) [periplasm]
   Genes: SEED_fig_6666666_304744_peg_183 or SEED_fig_6666666_304744_peg_2118 or SEED_fig_6666666_304744_peg_3484

119. Phosphatidylglycerol transport via ABC system (n-C16:1, periplasm) (PG161abcpp)
   ATP [cytosol] + H2O [cytosol] + Phosphatidylglycerol (dihexadec-9-enoyl, n-C16:1) [cytosol] -> ADP [cytosol] + H+ [cytosol] + Phosphate [cytosol] + Phosphatidylglycerol (dihexadec-9-enoyl, n-C16:1) [periplasm]
   Genes: SEED_fig_6666666_304744_peg_183 or SEED_fig_6666666_304744_peg_2118 or SEED_fig_6666666_304744_peg_3484

120. Phosphatidylglycerol transport via ABC system (n-C18:0, periplasm) (PG180abcpp)
   ATP [cytosol] + H2O [cytosol] + Phosphatidylglycerol (dioctadecanoyl, n-C18:0) [cytosol] -> ADP [cytosol] + H+ [cytosol] + Phosphate [cytosol] + Phosphatidylglycerol (dioctadecanoyl, n-C18:0) [periplasm]
   Genes: SEED_fig_6666666_304744_peg_183 or SEED_fig_6666666_304744_peg_2118 or SEED_fig_6666666_304744_peg_3484

121. Phosphatidylglycerol transport via ABC system (n-C18:1, periplasm) (PG181abcpp)
   ATP [cytosol] + H2O [cytosol] + Phosphatidylglycerol (dioctadec-11-enoyl, n-C18:1) [cytosol] -> ADP [cytosol] + H+ [cytosol] + Phosphate [cytosol] + Phosphatidylglycerol (dioctadec-11-enoyl, n-C18:1) [periplasm]
   Genes: SEED_fig_6666666_304744_peg_183 or SEED_fig_6666666_304744_peg_2118 or SEED_fig_6666666_304744_peg_3484

122. Phosphatidylglycerophosphate transport via ABC system (n-C12:0, periplasm) (PGP120abcpp)
   ATP [cytosol] + H2O [cytosol] + Phosphatidylglycerophosphate (didodecanoyl, n-C12:0) [cytosol] -> ADP [cytosol] + H+ [cytosol] + Phosphate [cytosol] + Phosphatidylglycerophosphate (didodecanoyl, n-C12:0) [periplasm]
   Genes: SEED_fig_6666666_304744_peg_183 or SEED_fig_6666666_304744_peg_2118 or SEED_fig_6666666_304744_peg_3484

123. Phosphatidylglycerophosphate transport via ABC system (n-C14:0, periplasm) (PGP140abcpp)
   ATP [cytosol] + H2O [cytosol] + Phosphatidylglycerophosphate (ditetradecanoyl, n-C14:0) [cytosol] -> ADP [cytosol] + H+ [cytosol] + Phosphate [cytosol] + Phosphatidylglycerophosphate (ditetradecanoyl, n-C14:0) [periplasm]
   Genes: SEED_fig_6666666_304744_peg_183 or SEED_fig_6666666_304744_peg_2118 or SEED_fig_6666666_304744_peg_3484

124. Phosphatidylglycerophosphate transport via ABC system (n-C14:1, periplasm) (PGP141abcpp)
   ATP [cytosol] + H2O [cytosol] + Phosphatidylglycerophosphate (ditetradec-7-enoyl, n-C14:1) [cytosol] -> ADP [cytosol] + H+ [cytosol] + Phosphate [cytosol] + Phosphatidylglycerophosphate (ditetradec-7-enoyl, n-C14:1) [periplasm]
   Genes: SEED_fig_6666666_304744_peg_183 or SEED_fig_6666666_304744_peg_2118 or SEED_fig_6666666_304744_peg_3484

125. Phosphatidylglycerophosphate transport via ABC system (n-C16:0, periplasm) (PGP160abcpp)
   ATP [cytosol] + H2O [cytosol] + Phosphatidylglycerophosphate (dihexadecanoyl, n-C16:0) [cytosol] -> ADP [cytosol] + H+ [cytosol] + Phosphate [cytosol] + Phosphatidylglycerophosphate (dihexadecanoyl, n-C16:0) [periplasm]
   Genes: SEED_fig_6666666_304744_peg_183 or SEED_fig_6666666_304744_peg_2118 or SEED_fig_6666666_304744_peg_3484

126. Phosphatidylglycerophosphate transport via ABC system (n-C16:1, periplasm) (PGP161abcpp)
   ATP [cytosol] + H2O [cytosol] + Phosphatidylglycerophosphate (dihexadec-9-enoyl, n-C16:1) [cytosol] -> ADP [cytosol] + H+ [cytosol] + Phosphate [cytosol] + Phosphatidylglycerophosphate (dihexadec-9-enoyl, n-C16:1) [periplasm]
   Genes: SEED_fig_6666666_304744_peg_183 or SEED_fig_6666666_304744_peg_2118 or SEED_fig_6666666_304744_peg_3484

127. Phosphatidylglycerophosphate transport via ABC system (n-C18:0, periplasm) (PGP180abcpp)
   ATP [cytosol] + H2O [cytosol] + Phosphatidylglycerophosphate (dioctadecanoyl, n-C18:0) [cytosol] -> ADP [cytosol] + H+ [cytosol] + Phosphate [cytosol] + Phosphatidylglycerophosphate (dioctadecanoyl, n-C18:0) [periplasm]
   Genes: SEED_fig_6666666_304744_peg_183 or SEED_fig_6666666_304744_peg_2118 or SEED_fig_6666666_304744_peg_3484

128. Phosphatidylglycerophosphate transport via ABC system (n-C18:1, periplasm) (PGP181abcpp)
   ATP [cytosol] + H2O [cytosol] + Phosphatidylglycerophosphate (dioctadec-11-enoyl, n-C18:1) [cytosol] -> ADP [cytosol] + H+ [cytosol] + Phosphate [cytosol] + Phosphatidylglycerophosphate (dioctadec-11-enoyl, n-C18:1) [periplasm]
   Genes: SEED_fig_6666666_304744_peg_183 or SEED_fig_6666666_304744_peg_2118 or SEED_fig_6666666_304744_peg_3484

129. Protoheme transport via ABC system (periplasm) (PHEMEabcpp), EC 3.6.3.41
   ATP [cytosol] + H2O [cytosol] + Protoheme [cytosol] -> ADP [cytosol] + H+ [cytosol] + Phosphate [cytosol] + Protoheme [periplasm]
   Genes: (SEED_fig_6666666_304744_peg_1987 and SEED_fig_6666666_304744_peg_2099) or (SEED_fig_6666666_304744_peg_2097 and SEED_fig_6666666_304744_peg_2098) or (SEED_fig_6666666_304744_peg_2097 and SEED_fig_6666666_304744_peg_2099) or (SEED_fig_6666666_304744_peg_1035 and SEED_fig_6666666_304744_peg_2103 and SEED_fig_6666666_304744_peg_2104) or (SEED_fig_6666666_304744_peg_1987 and SEED_fig_6666666_304744_peg_2097 and SEED_fig_6666666_304744_peg_2099) or (SEED_fig_6666666_304744_peg_2097 and SEED_fig_6666666_304744_peg_2098 and SEED_fig_6666666_304744_peg_2099)

130. L-phenylalanine reversible transport via proton symport (periplasm) (PHEt2rpp)
   H+ [periplasm] + L-Phenylalanine [periplasm] <-> H+ [cytosol] + L-Phenylalanine [cytosol]
   Genes: SEED_fig_6666666_304744_peg_2733

131. H+/Propionate symporter (periplasm) (PPAt2pp)
   H+ [periplasm] + Propionate (n-C3:0) [periplasm] -> H+ [cytosol] + Propionate (n-C3:0) [cytosol]
   Genes: SEED_fig_6666666_304744_peg_3183

132. Na+/Propionate symporter (periplasm) (PPAt4pp)
   Sodium [periplasm] + Propionate (n-C3:0) [periplasm] -> Sodium [cytosol] + Propionate (n-C3:0) [cytosol]
   Genes: SEED_fig_6666666_304744_peg_3183

133. L-proline transport via ABC system (periplasm) (PROabcpp)
   ATP [cytosol] + H2O [cytosol] + L-Proline [periplasm] -> ADP [cytosol] + H+ [cytosol] + Phosphate [cytosol] + L-Proline [cytosol]
   Genes: SEED_fig_6666666_304744_peg_2311 or SEED_fig_6666666_304744_peg_3078 or (SEED_fig_6666666_304744_peg_1155 and SEED_fig_6666666_304744_peg_1157) or (SEED_fig_6666666_304744_peg_1155 and SEED_fig_6666666_304744_peg_1156 and SEED_fig_6666666_304744_peg_1157) or (SEED_fig_6666666_304744_peg_2631 and SEED_fig_6666666_304744_peg_2632 and SEED_fig_6666666_304744_peg_2633 and SEED_fig_6666666_304744_peg_2634) or (SEED_fig_6666666_304744_peg_1870 and SEED_fig_6666666_304744_peg_1871 and SEED_fig_6666666_304744_peg_1873 and SEED_fig_6666666_304744_peg_1874 and SEED_fig_6666666_304744_peg_1875)

134. L-Prolinylglycine (Pro-Gly) transport via ABC system (periplasm) (PROGLYabcpp)
   ATP [cytosol] + H2O [cytosol] + L-Prolinylglycine [periplasm] -> ADP [cytosol] + H+ [cytosol] + Phosphate [cytosol] + L-Prolinylglycine [cytosol]
   Genes: (SEED_fig_6666666_304744_peg_2252 and SEED_fig_6666666_304744_peg_3079 and SEED_fig_6666666_304744_peg_930) or (SEED_fig_6666666_304744_peg_3079 and SEED_fig_6666666_304744_peg_390 and SEED_fig_6666666_304744_peg_930) or (SEED_fig_6666666_304744_peg_2252 and SEED_fig_6666666_304744_peg_2253 and SEED_fig_6666666_304744_peg_3079 and SEED_fig_6666666_304744_peg_930)

135. Putrescine transport via ABC system (periplasm) (PTRCabcpp), EC 3.6.3.31
   ATP [cytosol] + H2O [cytosol] + Putrescine [periplasm] -> ADP [cytosol] + H+ [cytosol] + Phosphate [cytosol] + Putrescine [cytosol]
   Genes: SEED_fig_6666666_304744_peg_1526 or SEED_fig_6666666_304744_peg_5 or (SEED_fig_6666666_304744_peg_1043 and SEED_fig_6666666_304744_peg_5) or (SEED_fig_6666666_304744_peg_3991 and SEED_fig_6666666_304744_peg_3993 and SEED_fig_6666666_304744_peg_3994) or (SEED_fig_6666666_304744_peg_1146 and SEED_fig_6666666_304744_peg_3991 and SEED_fig_6666666_304744_peg_3993 and SEED_fig_6666666_304744_peg_4083) or (SEED_fig_6666666_304744_peg_1520 and SEED_fig_6666666_304744_peg_1521 and SEED_fig_6666666_304744_peg_1522 and SEED_fig_6666666_304744_peg_1523) or (SEED_fig_6666666_304744_peg_1521 and SEED_fig_6666666_304744_peg_1522 and SEED_fig_6666666_304744_peg_1523 and SEED_fig_6666666_304744_peg_3992) or (SEED_fig_6666666_304744_peg_1521 and SEED_fig_6666666_304744_peg_1522 and SEED_fig_6666666_304744_peg_1525 and SEED_fig_6666666_304744_peg_3992) or (SEED_fig_6666666_304744_peg_1526 and SEED_fig_6666666_304744_peg_1527 and SEED_fig_6666666_304744_peg_1528 and SEED_fig_6666666_304744_peg_1529) or (SEED_fig_6666666_304744_peg_3991 and SEED_fig_6666666_304744_peg_3993 and SEED_fig_6666666_304744_peg_3994 and SEED_fig_6666666_304744_peg_4083)

136. P XYLtpp (P_XYLtpp)
   P-methyltoluene [periplasm] <-> P-methyltoluene [cytosol]

137. Pyridoxamine import (PYDAMtpp)
   Pyridoxamine [periplasm] -> Pyridoxamine [cytosol]

138. Pyruvate transport via sodium symport (PYRt4pp)
   Sodium [periplasm] + Pyruvate [periplasm] -> Sodium [cytosol] + Pyruvate [cytosol]
   Genes: SEED_fig_6666666_304744_peg_3183

139. D-ribose transport via ABC system (periplasm) (RIBabcpp), EC 3.6.3.17
   ATP [cytosol] + H2O [cytosol] + D-Ribose [periplasm] -> ADP [cytosol] + H+ [cytosol] + Phosphate [cytosol] + D-Ribose [cytosol]
   Genes: SEED_fig_6666666_304744_peg_1112 or SEED_fig_6666666_304744_peg_2802 or SEED_fig_6666666_304744_peg_2803 or SEED_fig_6666666_304744_peg_3934 or SEED_fig_6666666_304744_peg_3940 or (SEED_fig_6666666_304744_peg_1117 and SEED_fig_6666666_304744_peg_3940) or (SEED_fig_6666666_304744_peg_2802 and SEED_fig_6666666_304744_peg_2803) or (SEED_fig_6666666_304744_peg_3938 and SEED_fig_6666666_304744_peg_3940) or (SEED_fig_6666666_304744_peg_1112 and SEED_fig_6666666_304744_peg_3035 and SEED_fig_6666666_304744_peg_3938)

140. Salmochelin S4 transport via ABC system periplasm (SALCHS4abcpp)
   ATP [cytosol] + H2O [cytosol] + Salmochelin-S4 [cytosol] -> ADP [cytosol] + H+ [cytosol] + Phosphate [cytosol] + Salmochelin-S4 [periplasm]
   Genes: SEED_fig_6666666_304744_peg_2432

141. Salicin transport via PEPPyr  periplasm (SALCptspp)
   Phosphoenolpyruvate [cytosol] + Salicin [periplasm] -> Pyruvate [cytosol] + Salicin 6-phosphate [cytosol]
   Genes: SEED_fig_6666666_304744_peg_4073

142. Shikimate transport in via proton symport (periplasm) (SKMt2pp)
   H+ [periplasm] + Shikimate [periplasm] -> H+ [cytosol] + Shikimate [cytosol]

143. Sulfite transport via ABC system (periplasm) (SO3abcpp)
   ATP [cytosol] + H2O [cytosol] + Sulfite [periplasm] -> ADP [cytosol] + H+ [cytosol] + Phosphate [cytosol] + Sulfite [cytosol]
   Genes: SEED_fig_6666666_304744_peg_5

144. Sucrose transport via PEP:Pyr  (periplasm) (SUCptspp)
   Phosphoenolpyruvate [cytosol] + Sucrose [periplasm] -> Pyruvate [cytosol] + Sucrose 6-phosphate [cytosol]
   Genes: SEED_fig_6666666_304744_peg_3748

145. Taurine transport via ABC system (periplasm) (TAURabcpp), EC 3.6.3.36
   ATP [cytosol] + H2O [cytosol] + Taurine [periplasm] -> ADP [cytosol] + H+ [cytosol] + Phosphate [cytosol] + Taurine [cytosol]
   Genes: SEED_fig_6666666_304744_peg_2418 or SEED_fig_6666666_304744_peg_2878 or (SEED_fig_6666666_304744_peg_2418 and SEED_fig_6666666_304744_peg_2419) or (SEED_fig_6666666_304744_peg_2417 and SEED_fig_6666666_304744_peg_2418 and SEED_fig_6666666_304744_peg_2419)

146. Thiamine transport via ABC system (periplasm) (THMabcpp)
   ATP [cytosol] + H2O [cytosol] + Thiamin [periplasm] -> ADP [cytosol] + H+ [cytosol] + Phosphate [cytosol] + Thiamin [cytosol]
   Genes: SEED_fig_6666666_304744_peg_789 and SEED_fig_6666666_304744_peg_790 and SEED_fig_6666666_304744_peg_791

147. Toluene transport via diffusion (TOLtpp)
   Toluene [periplasm] <-> Toluene [cytosol]

148. Trehalose transport via PEP:Pyr PTS (periplasm) (TREptspp), EC 2.7.1.69
   Phosphoenolpyruvate [cytosol] + Trehalose [periplasm] -> Pyruvate [cytosol] + Alpha,alpha'-Trehalose 6-phosphate [cytosol]
   Genes: SEED_fig_6666666_304744_peg_3748

149. L-tryptophan reversible transport via proton symport (periplasm) (TRPt2rpp)
   H+ [periplasm] + L-Tryptophan [periplasm] <-> H+ [cytosol] + L-Tryptophan [cytosol]
   Genes: SEED_fig_6666666_304744_peg_2733

150. L-tyrosine reversible transport via proton symport (periplasm) (TYRt2rpp)
   H+ [periplasm] + L-Tyrosine [periplasm] <-> H+ [cytosol] + L-Tyrosine [cytosol]
   Genes: SEED_fig_6666666_304744_peg_2733

151. UHBZ1t LPAREN pp RPAREN (UHBZ1t_pp)
   H+ [periplasm] + 4-Hydroxybenzoate [periplasm] <-> 4-Hydroxybenzoate [cytosol] + H+ [cytosol]

152. Urea transport via facilitate diffusion (periplasm) (UREAtpp)
   Urea [periplasm] <-> Urea [cytosol]

153. Uridine transport in via proton symport (periplasm) (URIt2pp)
   H+ [periplasm] + Uridine [periplasm] <-> H+ [cytosol] + Uridine [cytosol]

154. L-valine transport via ABC system (periplasm) (VALabcpp)
   ATP [cytosol] + H2O [cytosol] + L-Valine [periplasm] -> ADP [cytosol] + H+ [cytosol] + Phosphate [cytosol] + L-Valine [cytosol]
   Genes: (SEED_fig_6666666_304744_peg_1418 and SEED_fig_6666666_304744_peg_1873) or (SEED_fig_6666666_304744_peg_1258 and SEED_fig_6666666_304744_peg_1873 and SEED_fig_6666666_304744_peg_3593) or (SEED_fig_6666666_304744_peg_1418 and SEED_fig_6666666_304744_peg_1873 and SEED_fig_6666666_304744_peg_3132) or (SEED_fig_6666666_304744_peg_1163 and SEED_fig_6666666_304744_peg_1258 and SEED_fig_6666666_304744_peg_1417 and SEED_fig_6666666_304744_peg_1421) or (SEED_fig_6666666_304744_peg_1416 and SEED_fig_6666666_304744_peg_1419 and SEED_fig_6666666_304744_peg_1623 and SEED_fig_6666666_304744_peg_1803) or (SEED_fig_6666666_304744_peg_1417 and SEED_fig_6666666_304744_peg_1418 and SEED_fig_6666666_304744_peg_1624 and SEED_fig_6666666_304744_peg_3129) or (SEED_fig_6666666_304744_peg_2631 and SEED_fig_6666666_304744_peg_2632 and SEED_fig_6666666_304744_peg_2633 and SEED_fig_6666666_304744_peg_2634) or (SEED_fig_6666666_304744_peg_1417 and SEED_fig_6666666_304744_peg_1418 and SEED_fig_6666666_304744_peg_1873 and SEED_fig_6666666_304744_peg_2492 and SEED_fig_6666666_304744_peg_3132)

155. L-valine reversible transport via proton symport (periplasm) (VALt2rpp)
   H+ [periplasm] + L-Valine [periplasm] <-> H+ [cytosol] + L-Valine [cytosol]
   Genes: SEED_fig_6666666_304744_peg_2717

156. Vanillateproton symport transport (VANKpp)
   H+ [periplasm] + Vanillate [periplasm] <-> H+ [cytosol] + Vanillate [cytosol]

157. D-xylose transport via ABC system (periplasm) (XYLabcpp)
   ATP [cytosol] + H2O [cytosol] + D-Xylose [periplasm] -> ADP [cytosol] + H+ [cytosol] + Phosphate [cytosol] + D-Xylose [cytosol]
   Genes: (SEED_fig_6666666_304744_peg_3932 and SEED_fig_6666666_304744_peg_3933) or (SEED_fig_6666666_304744_peg_3932 and SEED_fig_6666666_304744_peg_3940) or (SEED_fig_6666666_304744_peg_3933 and SEED_fig_6666666_304744_peg_3940) or (SEED_fig_6666666_304744_peg_3932 and SEED_fig_6666666_304744_peg_3933 and SEED_fig_6666666_304744_peg_3940)

158. Zinc transport out via antiport (periplasm) (ZN2t4pp)
   Zinc [cytosol] + H+ [periplasm] + Potassium [periplasm] -> H+ [cytosol] + Potassium [cytosol] + Zinc [periplasm]
   Genes: SEED_fig_6666666_304744_peg_3622

159. L-arginine transport via ABC system (periplasm) (ARGabcpp), EC 3.6.3.21
   ATP [cytosol] + H2O [cytosol] + L-Arginine [periplasm] -> ADP [cytosol] + L-Arginine [cytosol] + H+ [cytosol] + Phosphate [cytosol]
   Genes: SEED_fig_6666666_304744_peg_326 or SEED_fig_6666666_304744_peg_328 or (SEED_fig_6666666_304744_peg_326 and SEED_fig_6666666_304744_peg_329) or (SEED_fig_6666666_304744_peg_327 and SEED_fig_6666666_304744_peg_3602) or (SEED_fig_6666666_304744_peg_328 and SEED_fig_6666666_304744_peg_4153) or (SEED_fig_6666666_304744_peg_326 and SEED_fig_6666666_304744_peg_327 and SEED_fig_6666666_304744_peg_329) or (SEED_fig_6666666_304744_peg_2631 and SEED_fig_6666666_304744_peg_2632 and SEED_fig_6666666_304744_peg_2633 and SEED_fig_6666666_304744_peg_2634)

160. Arginine/ornithine antiporter (periplasm) (ARGORNt7pp)
   Ornithine [cytosol] + L-Arginine [periplasm] <-> L-Arginine [cytosol] + Ornithine [periplasm]

161. L-arginine transport out via proton antiport (cytoplasm to periplasm) (ARGt3pp)
   L-Arginine [cytosol] + H+ [periplasm] -> H+ [cytosol] + L-Arginine [periplasm]
   Genes: SEED_fig_6666666_304744_peg_3651

162. Ornithine transport via ABC system (periplasm) (ORNabcpp), EC 3.6.3.21
   ATP [cytosol] + H2O [cytosol] + Ornithine [periplasm] -> ADP [cytosol] + H+ [cytosol] + Ornithine [cytosol] + Phosphate [cytosol]
   Genes: SEED_fig_6666666_304744_peg_326 or (SEED_fig_6666666_304744_peg_326 and SEED_fig_6666666_304744_peg_329) or (SEED_fig_6666666_304744_peg_326 and SEED_fig_6666666_304744_peg_327 and SEED_fig_6666666_304744_peg_329)

163. Arsenate reversible transport via symport (periplasm) (ASO4rt2rpp)
   H+ [periplasm] + Arsenate [periplasm] <-> Arsenate [cytosol] + H+ [cytosol]

164. Arsenate transporter via sodium antiport (periplasm) (ASO4t4pp)
   Arsenate [cytosol] + Sodium [periplasm] -> Sodium [cytosol] + Arsenate [periplasm]
   Genes: SEED_fig_6666666_304744_peg_4027

165. L-cysteine export via ABC system (cytoplasm to periplasm) (CYSabc2pp), EC 3.6.3.21
   ATP [cytosol] + L-Cysteine [cytosol] + H2O [cytosol] -> ADP [cytosol] + H+ [cytosol] + Phosphate [cytosol] + L-Cysteine [periplasm]
   Genes: SEED_fig_6666666_304744_peg_3101 or (SEED_fig_6666666_304744_peg_3100 and SEED_fig_6666666_304744_peg_3101) or (SEED_fig_6666666_304744_peg_3101 and SEED_fig_6666666_304744_peg_774)

166. L-cysteine uptake via ABC system (periplasm) (CYSabcpp), EC 3.6.3.21
   ATP [cytosol] + H2O [cytosol] + L-Cysteine [periplasm] -> ADP [cytosol] + L-Cysteine [cytosol] + H+ [cytosol] + Phosphate [cytosol]
   Genes: SEED_fig_6666666_304744_peg_3602 and SEED_fig_6666666_304744_peg_4148

167. L-cysteine export via facilitated transport (CYStpp)
   L-Cysteine [cytosol] -> L-Cysteine [periplasm]
   Genes: SEED_fig_6666666_304744_peg_2358 or SEED_fig_6666666_304744_peg_3310 or SEED_fig_6666666_304744_peg_820

168. D-arabinose transport via ABC system (periplasm) (DARBabcpp)
   ATP [cytosol] + H2O [cytosol] + D Arabinose [periplasm] -> ADP [cytosol] + H+ [cytosol] + Phosphate [cytosol] + D Arabinose [cytosol]
   Genes: SEED_fig_6666666_304744_peg_2259 or SEED_fig_6666666_304744_peg_340

169. D-arabinose transport via proton antiport (periplasm) (DARBt3ipp)
   H+ [periplasm] + D Arabinose [cytosol] -> H+ [cytosol] + D Arabinose [periplasm]
   Genes: SEED_fig_6666666_304744_peg_3924

170. Glutathione export via ABC system (cytoplasm to periplasm) (GTHRDabc2pp)
   ATP [cytosol] + Reduced glutathione [cytosol] + H2O [cytosol] -> ADP [cytosol] + H+ [cytosol] + Phosphate [cytosol] + Reduced glutathione [periplasm]
   Genes: SEED_fig_6666666_304744_peg_3101 or (SEED_fig_6666666_304744_peg_3100 and SEED_fig_6666666_304744_peg_3101) or (SEED_fig_6666666_304744_peg_3101 and SEED_fig_6666666_304744_peg_774)

171. Reduced glutathione via ABC system (periplasm) (GTHRDabcpp)
   ATP [cytosol] + H2O [cytosol] + Reduced glutathione [periplasm] -> ADP [cytosol] + Reduced glutathione [cytosol] + H+ [cytosol] + Phosphate [cytosol]
   Genes: (SEED_fig_6666666_304744_peg_16 and SEED_fig_6666666_304744_peg_2252 and SEED_fig_6666666_304744_peg_3670) or (SEED_fig_6666666_304744_peg_2252 and SEED_fig_6666666_304744_peg_3670 and SEED_fig_6666666_304744_peg_3673) or (SEED_fig_6666666_304744_peg_16 and SEED_fig_6666666_304744_peg_2252 and SEED_fig_6666666_304744_peg_3670 and SEED_fig_6666666_304744_peg_3673) or (SEED_fig_6666666_304744_peg_2252 and SEED_fig_6666666_304744_peg_2253 and SEED_fig_6666666_304744_peg_3670 and SEED_fig_6666666_304744_peg_3671) or (SEED_fig_6666666_304744_peg_2252 and SEED_fig_6666666_304744_peg_3670 and SEED_fig_6666666_304744_peg_3671 and SEED_fig_6666666_304744_peg_3673)

172. Indole transport via proton symport, irreversible (periplasm) (INDOLEt2pp)
   H+ [cytosol] + Indole [cytosol] -> H+ [periplasm] + Indole [periplasm]
   Genes: SEED_fig_6666666_304744_peg_1172 or SEED_fig_6666666_304744_peg_1792 or SEED_fig_6666666_304744_peg_3855 or (SEED_fig_6666666_304744_peg_1173 and SEED_fig_6666666_304744_peg_3855)

173. Indole transport via proton symport, reversible (periplasm) (INDOLEt2rpp)
   H+ [periplasm] + Indole [periplasm] <-> H+ [cytosol] + Indole [cytosol]

174. L-lysine transport via ABC system (periplasm) (LYSabcpp), EC 3.6.3.21
   ATP [cytosol] + H2O [cytosol] + L-Lysine [periplasm] -> ADP [cytosol] + H+ [cytosol] + L-Lysine [cytosol] + Phosphate [cytosol]
   Genes: SEED_fig_6666666_304744_peg_326 or (SEED_fig_6666666_304744_peg_2144 and SEED_fig_6666666_304744_peg_3810) or (SEED_fig_6666666_304744_peg_326 and SEED_fig_6666666_304744_peg_329) or (SEED_fig_6666666_304744_peg_326 and SEED_fig_6666666_304744_peg_327 and SEED_fig_6666666_304744_peg_329)

175. L-lysine transport out via proton antiport (cytoplasm to periplasm) (LYSt3pp)
   L-Lysine [cytosol] + H+ [periplasm] -> H+ [cytosol] + L-Lysine [periplasm]
   Genes: SEED_fig_6666666_304744_peg_2702 or SEED_fig_6666666_304744_peg_3651

176. Melibiose transport in via symport (periplasm) (MELIBt2pp)
   H+ [periplasm] + Melibiose [periplasm] -> H+ [cytosol] + Melibiose [cytosol]
   Genes: SEED_fig_6666666_304744_peg_3644

177. Melibiose transport in via antiport (periplasm) (MELIBt3ipp)
   Melibiose [cytosol] + H+ [periplasm] -> H+ [cytosol] + Melibiose [periplasm]

178. Spermidine transport via ABC system (periplasm) (SPMDabcpp), EC 3.6.3.31
   ATP [cytosol] + H2O [cytosol] + Spermidine [periplasm] -> ADP [cytosol] + H+ [cytosol] + Phosphate [cytosol] + Spermidine [cytosol]
   Genes: SEED_fig_6666666_304744_peg_5 or (SEED_fig_6666666_304744_peg_1043 and SEED_fig_6666666_304744_peg_5) or (SEED_fig_6666666_304744_peg_3991 and SEED_fig_6666666_304744_peg_3993 and SEED_fig_6666666_304744_peg_3994) or (SEED_fig_6666666_304744_peg_1146 and SEED_fig_6666666_304744_peg_3991 and SEED_fig_6666666_304744_peg_3993 and SEED_fig_6666666_304744_peg_4083) or (SEED_fig_6666666_304744_peg_1526 and SEED_fig_6666666_304744_peg_1527 and SEED_fig_6666666_304744_peg_1528 and SEED_fig_6666666_304744_peg_1529) or (SEED_fig_6666666_304744_peg_3991 and SEED_fig_6666666_304744_peg_3993 and SEED_fig_6666666_304744_peg_3994 and SEED_fig_6666666_304744_peg_4083)

179. Spermidine transport out via proton antiport (periplasm) (SPMDt3pp)
   Spermidine [cytosol] + H+ [periplasm] -> H+ [cytosol] + Spermidine [periplasm]
   Genes: SEED_fig_6666666_304744_peg_3211

180. L-threonine transport via ABC system (periplasm) (THRabcpp)
   ATP [cytosol] + H2O [cytosol] + L-Threonine [periplasm] -> ADP [cytosol] + H+ [cytosol] + Phosphate [cytosol] + L-Threonine [cytosol]
   Genes: (SEED_fig_6666666_304744_peg_1418 and SEED_fig_6666666_304744_peg_1873) or (SEED_fig_6666666_304744_peg_1258 and SEED_fig_6666666_304744_peg_1873 and SEED_fig_6666666_304744_peg_3593) or (SEED_fig_6666666_304744_peg_1418 and SEED_fig_6666666_304744_peg_1873 and SEED_fig_6666666_304744_peg_3132) or (SEED_fig_6666666_304744_peg_1417 and SEED_fig_6666666_304744_peg_1418 and SEED_fig_6666666_304744_peg_1624 and SEED_fig_6666666_304744_peg_3129) or (SEED_fig_6666666_304744_peg_1417 and SEED_fig_6666666_304744_peg_1418 and SEED_fig_6666666_304744_peg_1873 and SEED_fig_6666666_304744_peg_2492 and SEED_fig_6666666_304744_peg_3132)

181. L-threonine efflux transport via proton antiport (periplasm) (THRt2pp)
   L-Threonine [cytosol] + H+ [periplasm] -> H+ [cytosol] + L-Threonine [periplasm]
   Genes: SEED_fig_6666666_304744_peg_1342